Path2Models BMID000000141990: Tropane, piperidine and pyridine alkaloid biosynthesis
Organism: Rhodococcus erythropolis (strain PR4 / NBRC 100887)
4 reactions and 8 genes.
The model assigns no subsystems; reactions are grouped by the KEGG pathway of their KEGG reaction, so a group may be only a fragment of its pathway. Arrows are two-way because the pipeline did not curate directions.

- 2-oxoglutarate + L-phenylalanine <=> keto-phenylpyruvate + L-glutamate in the intracellular. L-Phenylalanine:2-oxoglutarate aminotransferase (EC 2.6.1.1, 2.6.1.24, 2.6.1.42, 2.6.1.5, 2.6.1.57, 2.6.1.58, 2.6.1.60, 2.6.1.7, 2.6.1.9), encoded by RER_03130 or RER_34510 or RER_36610 or RER_03070 or MetaCyc_GHDE_311_MONOMER or MetaCyc_GHDE_371_MONOMER or MetaCyc_GHDE_317_MONOMER.
- pyruvate + L-phenylalanine <=> keto-phenylpyruvate + L-alanine zwitterion in the intracellular. L-phenylalanine:pyruvate aminotransferase (EC 2.6.1.58), encoded by RER_03070 or RER_03130 or RER_34510 or RER_36610.
- H2O + L-lysinium(1+) + NAD(+) <=> H(+) + NADH(2-) + NH4(+) + allysine zwitterion in the intracellular. L-Lysine:NAD+ 6-oxidoreductase (deaminating) (EC 1.4.1.18), encoded by RER_21100.
- H(+) + H2O + L-1-piperideine-6-carboxylate <=> allysine zwitterion in the intracellular. (S)-2-Amino-6-oxohexanoate hydro-lyase (spontaneous) (EC 1.4.1.18), no gene assigned.